Metabolic pathways - Acinetobacter baumannii BJAB0715 (part 5 of 8)
KEGG pathway abab01100
Organism: Acinetobacter baumannii BJAB0715 (Prokaryotes > Bacteria > other Gammaproteobacteria > Acinetobacter)
Derived from the reference map by orthology, which does not show that the pathway is active here.

Pyridoxal phosphate biosynthesis, erythrose-4P => pyridoxal-P (module M00124, partly present)
6. 3-Amino-2-oxopropyl phosphate <=> Pyridoxine phosphate. 3-Amino-2-oxopropyl phosphate + 1-Deoxy-D-xylulose 5-phosphate <=> Pyridoxine phosphate + Orthophosphate + 2 H2O (R05838, EC 2.6.99.2). Catalysed by pyridoxine 5-phosphate synthase: BJAB0715_02921.
7. Pyridoxine phosphate <=> Pyridoxal phosphate. Pyridoxine phosphate + Oxygen <=> Hydrogen peroxide + Pyridoxal phosphate (R00278, EC 1.4.3.5). Catalysed by pyridoxamine 5'-phosphate oxidase: BJAB0715_03699.

Thiamine biosynthesis, prokaryotes, AIR (+ DXP/glycine) => TMP/TPP (module M00895, partly present)
1. Sulfur-carrier protein <=> Adenylyl-[sulfur-carrier protein]. Reaction R07459. No gene is listed for this step.
2. Adenylyl-[sulfur-carrier protein] <=> Thiocarboxy-[sulfur-carrier protein]. Reaction R07461. No gene is listed for this step.
3. New starting compound: Glycine <=> Iminoglycine. Glycine + Oxygen <=> Iminoglycine + Hydrogen peroxide (R07463, EC 1.4.3.19). Catalysed by glycine oxidase: BJAB0715_00891.
4. 1-Deoxy-D-xylulose 5-phosphate + Iminoglycine + Thiocarboxy-[sulfur-carrier protein] <=> 2-[(2R,5Z)-2-Carboxy-4-methylthiazol-5(2H)-ylidene]ethyl phosphate. 1-Deoxy-D-xylulose 5-phosphate + Iminoglycine + Thiocarboxy-[sulfur-carrier protein] <=> 2-[(2R,5Z)-2-Carboxy-4-methylthiazol-5(2H)-ylidene]ethyl phosphate + Sulfur-carrier protein + 2 H2O (R10247, EC 2.8.1.10). Catalysed by thiazole synthase: BJAB0715_02663.
5. 2-[(2R,5Z)-2-Carboxy-4-methylthiazol-5(2H)-ylidene]ethyl phosphate <=> 2-(2-Carboxy-4-methylthiazol-5-yl)ethyl phosphate. Reaction R09977. No gene is listed for this step.
6. New starting compound: Aminoimidazole ribotide <=> 4-Amino-2-methyl-5-(phosphooxymethyl)pyrimidine. Aminoimidazole ribotide + S-Adenosyl-L-methionine <=> 4-Amino-2-methyl-5-(phosphooxymethyl)pyrimidine + 5'-Deoxyadenosine + L-Methionine + Formate + CO (R03472, EC 4.1.99.17). Catalysed by phosphomethylpyrimidine synthase: BJAB0715_00299.
7. 4-Amino-2-methyl-5-(phosphooxymethyl)pyrimidine <=> 4-Amino-5-hydroxymethyl-2-methylpyrimidine diphosphate. Reaction R04509 (BJAB0715_00813), as in step 3 of module M00899.
8. 4-Amino-5-hydroxymethyl-2-methylpyrimidine diphosphate + 2-(2-Carboxy-4-methylthiazol-5-yl)ethyl phosphate <=> Thiamin monophosphate. 4-Amino-5-hydroxymethyl-2-methylpyrimidine diphosphate + 2-(2-Carboxy-4-methylthiazol-5-yl)ethyl phosphate <=> Thiamin monophosphate + Diphosphate + CO2 (R10712, EC 2.5.1.3). Catalysed by thiamine-phosphate pyrophosphorylase: BJAB0715_02853.
9. Thiamin monophosphate <=> Thiamin diphosphate. ATP + Thiamin monophosphate <=> ADP + Thiamin diphosphate (R00617, EC 2.7.4.16). Catalysed by thiamine-monophosphate kinase: BJAB0715_03779.

Tyrosine degradation, tyrosine => homogentisate (module M00044, partly present)
1. L-Tyrosine <=> 3-(4-Hydroxyphenyl)pyruvate. L-Tyrosine + 2-Oxoglutarate <=> 3-(4-Hydroxyphenyl)pyruvate + L-Glutamate (R00734, EC 2.6.1.1, 2.6.1.57, 2.6.1.9). Catalysed by aspartate aminotransferase: BJAB0715_02913; histidinol-phosphate aminotransferase: BJAB0715_00676; aromatic-amino-acid transaminase: BJAB0715_00120.
2. 3-(4-Hydroxyphenyl)pyruvate <=> Homogentisate. 3-(4-Hydroxyphenyl)pyruvate + Oxygen <=> Homogentisate + CO2 (R02521, EC 1.13.11.27). Catalysed by 4-hydroxyphenylpyruvate dioxygenase: BJAB0715_03802.
3. Homogentisate <=> 4-Maleylacetoacetate. Reaction R02519. No gene is listed for this step.
4. 4-Maleylacetoacetate <=> 4-Fumarylacetoacetate (R03181, EC 5.2.1.2). Catalysed by maleylacetoacetate isomerase: BJAB0715_03799.
5. 4-Fumarylacetoacetate <=> Acetoacetate + Fumarate. Acetoacetate + Fumarate <=> 4-Fumarylacetoacetate + H2O (R01364, EC 3.7.1.2). Catalysed by fumarylacetoacetase: BJAB0715_03798.

Pantothenate biosynthesis, valine/L-aspartate => pantothenate (module M00119, partly present)
1. L-Valine <=> 3-Methyl-2-oxobutanoic acid. Reaction R01214 (BJAB0715_03307), as in step 5 of module M00019.
2. 3-Methyl-2-oxobutanoic acid <=> 2-Dehydropantoate. 5,10-Methylenetetrahydrofolate + 3-Methyl-2-oxobutanoic acid + H2O <=> Tetrahydrofolate + 2-Dehydropantoate (R01226, EC 2.1.2.11). Catalysed by 3-methyl-2-oxobutanoate hydroxymethyltransferase: BJAB0715_00628.
3. 2-Dehydropantoate <=> (R)-Pantoate. Reaction R02472. No gene is listed for this step.
4. New starting compound: L-Aspartate <=> beta-Alanine. L-Aspartate <=> beta-Alanine + CO2 (R00489, EC 4.1.1.11). Catalysed by aspartate 1-decarboxylase: BJAB0715_00818.
5. (R)-Pantoate + beta-Alanine <=> Pantothenate. ATP + (R)-Pantoate + beta-Alanine <=> AMP + Diphosphate + Pantothenate (R02473, EC 6.3.2.1). Catalysed by pantoate--beta-alanine ligase: BJAB0715_00629.

GABA (gamma-Aminobutyrate) shunt (module M00027, partly present)
1. L-Glutamate <=> 4-Aminobutanoate. Reaction R00261. No gene is listed for this step.
2. 4-Aminobutanoate <=> Succinate semialdehyde. 4-Aminobutanoate + 2-Oxoglutarate <=> Succinate semialdehyde + L-Glutamate (R01648, EC 2.6.1.19). Catalysed by 4-aminobutyrate aminotransferase: BJAB0715_03660.
3. Succinate semialdehyde <=> Succinate. Succinate semialdehyde + NAD+ + H2O <=> Succinate + NADH + H+ (R00713, EC 1.2.1.16). Catalysed by succinate-semialdehyde dehydrogenase / glutarate-semialdehyde dehydrogenase: BJAB0715_00842, BJAB0715_03659. Alternatively: Succinate semialdehyde + NADP+ + H2O <=> Succinate + NADPH + H+ (R00714, EC 1.2.1.16, 1.2.1.79). Catalysed by succinate-semialdehyde dehydrogenase / glutarate-semialdehyde dehydrogenase: BJAB0715_00842, BJAB0715_03659.

Methionine degradation (module M00035, partly present)
1. L-Methionine <=> S-Adenosyl-L-methionine. Orthophosphate + Diphosphate + S-Adenosyl-L-methionine <=> ATP + L-Methionine + H2O (R00177, EC 2.5.1.6). Catalysed by S-adenosylmethionine synthetase: BJAB0715_01748.
2. S-Adenosyl-L-methionine <=> S-Adenosyl-L-homocysteine. S-Adenosyl-L-methionine + DNA cytosine <=> S-Adenosyl-L-homocysteine + 5-Methylcytosine in DNA (R04858, EC 2.1.1.37). Catalysed by DNA (cytosine-5)-methyltransferase 1: BJAB0715_00925.
3. S-Adenosyl-L-homocysteine <=> L-Homocysteine. S-Adenosyl-L-homocysteine + H2O <=> Adenosine + L-Homocysteine (R00192, EC 3.13.2.1). Catalysed by adenosylhomocysteinase: BJAB0715_02740.
4. L-Serine + L-Homocysteine <=> L-Cystathionine. Reaction R01290. No gene is listed for this step.

C1-unit interconversion, prokaryotes (module M00140, partly present)
1. Tetrahydrofolate <=> 5,10-Methylenetetrahydrofolate. 5,10-Methylenetetrahydrofolate + Glycine + H2O <=> Tetrahydrofolate + L-Serine (R00945, EC 2.1.2.1). Catalysed by glycine hydroxymethyltransferase: BJAB0715_02709.
2. 5,10-Methylenetetrahydrofolate <=> 5,10-Methenyltetrahydrofolate. 5,10-Methylenetetrahydrofolate + NADP+ <=> 5,10-Methenyltetrahydrofolate + NADPH (R01220, EC 1.5.1.5). Catalysed by methylenetetrahydrofolate dehydrogenase (NADP+) / methenyltetrahydrofolate cyclohydrolase: BJAB0715_03051.
3. 5,10-Methenyltetrahydrofolate <=> 10-Formyltetrahydrofolate. 5,10-Methenyltetrahydrofolate + H2O <=> 10-Formyltetrahydrofolate + H+ (R01655, EC 3.5.4.9). Catalysed by methylenetetrahydrofolate dehydrogenase (NADP+) / methenyltetrahydrofolate cyclohydrolase: BJAB0715_03051.
4. 10-Formyltetrahydrofolate <=> Tetrahydrofolate. Reaction R00943. No gene is listed for this step.

Entner-Doudoroff pathway, glucose-6P => glyceraldehyde-3P + pyruvate (module M00008, partly present)
1. beta-D-Glucose 6-phosphate <=> D-Glucono-1,5-lactone 6-phosphate. Reaction R02736. No gene is listed for this step.
2. D-Glucono-1,5-lactone 6-phosphate <=> 6-Phospho-D-gluconate. Reaction R02035 (BJAB0715_02301), as in step 2 of module M00004.
3. 6-Phospho-D-gluconate <=> 2-Dehydro-3-deoxy-6-phospho-D-gluconate. 6-Phospho-D-gluconate <=> 2-Dehydro-3-deoxy-6-phospho-D-gluconate + H2O (R02036, EC 4.2.1.12). Catalysed by phosphogluconate dehydratase: BJAB0715_00524.
4. 2-Dehydro-3-deoxy-6-phospho-D-gluconate <=> D-Glyceraldehyde 3-phosphate + Pyruvate (R05605, EC 4.1.2.14). Catalysed by 2-dehydro-3-deoxyphosphogluconate aldolase / (4S)-4-hydroxy-2-oxoglutarate aldolase: BJAB0715_00525.

Assimilatory sulfate reduction, sulfate => H2S (module M00176, partly present)
1. Sulfate <=> Adenylyl sulfate. ATP + Sulfate <=> Diphosphate + Adenylyl sulfate (R00529, EC 2.7.7.4). Catalysed by sulfate adenylyltransferase subunit 1: BJAB0715_01115; sulfate adenylyltransferase subunit 2: BJAB0715_01114.
2. Adenylyl sulfate <=> 3'-Phosphoadenylyl sulfate. Reaction R00509. No gene is listed for this step.
3. 3'-Phosphoadenylyl sulfate <=> Sulfite. Thioredoxin + 3'-Phosphoadenylyl sulfate <=> Thioredoxin disulfide + Sulfite + Adenosine 3',5'-bisphosphate (R02021, EC 1.8.4.8). Catalysed by phosphoadenosine phosphosulfate reductase: BJAB0715_03176.
4. Sulfite <=> Hydrogen sulfide. Hydrogen sulfide + 3 NADP+ + 3 H2O <=> Sulfite + 3 NADPH + 3 H+ (R00858, EC 1.8.1.2). Catalysed by sulfite reductase (NADPH) flavoprotein alpha-component: BJAB0715_03202; sulfite reductase (NADPH) hemoprotein beta-component: BJAB0715_03246.

Isoleucine biosynthesis, pyruvate => 2-oxobutanoate (module M00535, partly present)
1. Pyruvate <=> (R)-2-Methylmalate. Reaction R07399. No gene is listed for this step.
2. (R)-2-Methylmalate <=> 2-Methylmaleate. (R)-2-Methylmalate <=> 2-Methylmaleate + H2O (R03896, EC 4.2.1.35). Catalysed by 3-isopropylmalate/(R)-2-methylmalate dehydratase large subunit: BJAB0715_00454; 3-isopropylmalate/(R)-2-methylmalate dehydratase small subunit: BJAB0715_00455.
3. 2-Methylmaleate <=> D-erythro-3-Methylmalate. 2-Methylmaleate + H2O <=> D-erythro-3-Methylmalate (R03898, EC 4.2.1.35). Catalysed by 3-isopropylmalate/(R)-2-methylmalate dehydratase large subunit: BJAB0715_00454; 3-isopropylmalate/(R)-2-methylmalate dehydratase small subunit: BJAB0715_00455.
4. D-erythro-3-Methylmalate <=> 2-Oxobutanoate. 2-Oxobutanoate + CO2 + NADH + H+ <=> D-erythro-3-Methylmalate + NAD+ (R00994, EC 1.1.1.85). Catalysed by 3-isopropylmalate dehydrogenase: BJAB0715_00457.

Assimilatory nitrate reduction, nitrate => ammonia (module M00531, partly present)
1. Nitrate <=> Nitrite. Nitrite + Acceptor + H2O <=> Nitrate + Reduced acceptor (R00798, EC 1.7.99.-). Catalysed by assimilatory nitrate reductase catalytic subunit: BJAB0715_02278.
2. Nitrite <=> Ammonia. Ammonia + 3 NAD+ + 2 H2O <=> Nitrite + 3 NADH + 3 H+ (R00787, EC 1.7.1.15, 1.7.1.4). Catalysed by nitrite reductase (NADH) large subunit: BJAB0715_02280; nitrite reductase [NAD(P)H] large subunit: BJAB0715_02279. Alternatively: Ammonia + 3 NADP+ + 2 H2O <=> Nitrite + 3 NADPH + 3 H+ (R00789, EC 1.7.1.4). Catalysed by nitrite reductase [NAD(P)H] large subunit: BJAB0715_02279.

Fatty acid biosynthesis, initiation (module M00082, partly present)
1. Acetyl-CoA <=> Malonyl-CoA. ATP + Acetyl-CoA + HCO3- <=> ADP + Orthophosphate + Malonyl-CoA (R00742, EC 6.4.1.2). Catalysed by acetyl-CoA carboxylase, biotin carboxylase subunit: BJAB0715_02287; acetyl-CoA carboxylase carboxyl transferase subunit alpha: BJAB0715_00652; acetyl-CoA carboxylase carboxyl transferase subunit beta: BJAB0715_03267; acetyl-CoA carboxylase biotin carboxyl carrier protein: BJAB0715_02286; acetyl-CoA/propionyl-CoA/long-chain acyl-CoA carboxylase, biotin carboxylase, biotin carboxyl carrier protein: BJAB0715_01446.
2. Malonyl-CoA <=> Malonyl-[acyl-carrier protein]. Malonyl-CoA + Acyl-carrier protein <=> CoA + Malonyl-[acyl-carrier protein] (R01626, EC 2.3.1.39). Catalysed by [acyl-carrier-protein] S-malonyltransferase: BJAB0715_00809.
3. From the substrate of step 1: Acetyl-CoA <=> Acetyl-[acyl-carrier protein]. Reaction R01624. No gene is listed for this step.
4. Acetyl-[acyl-carrier protein] + Malonyl-[acyl-carrier protein] <=> Acetoacetyl-[acp]. Reaction R04355 (BJAB0715_00850), as in step 1 of module M00083.

C10-C20 isoprenoid biosynthesis, bacteria (module M00364, partly present)
1. Dimethylallyl diphosphate + Isopentenyl diphosphate <=> Geranyl diphosphate. Dimethylallyl diphosphate + Isopentenyl diphosphate <=> Diphosphate + Geranyl diphosphate (R01658, EC 2.5.1.1). Catalysed by farnesyl diphosphate synthase: BJAB0715_03140.
2. Geranyl diphosphate + Isopentenyl diphosphate <=> trans,trans-Farnesyl diphosphate. Geranyl diphosphate + Isopentenyl diphosphate <=> Diphosphate + trans,trans-Farnesyl diphosphate (R02003, EC 2.5.1.10). Catalysed by farnesyl diphosphate synthase: BJAB0715_03140.
3. trans,trans-Farnesyl diphosphate + Isopentenyl diphosphate <=> Geranylgeranyl diphosphate. Reaction R02061. No gene is listed for this step.

GABA biosynthesis, prokaryotes, putrescine => GABA (module M00136, partly present)
1. Putrescine <=> gamma-L-Glutamylputrescine. ATP + L-Glutamate + Putrescine <=> ADP + Orthophosphate + gamma-L-Glutamylputrescine (R07414, EC 6.3.1.11). Catalysed by gamma-glutamylputrescine synthase: BJAB0715_02519.
2. gamma-L-Glutamylputrescine <=> gamma-Glutamyl-gamma-aminobutyraldehyde. gamma-L-Glutamylputrescine + H2O + Oxygen <=> gamma-Glutamyl-gamma-aminobutyraldehyde + Ammonia + Hydrogen peroxide (R07415, EC 1.4.3.-). Catalysed by gamma-glutamylputrescine oxidase: BJAB0715_01265.
3. gamma-Glutamyl-gamma-aminobutyraldehyde <=> 4-(L-gamma-Glutamylamino)butanoate. Reaction R07417 or R07418. No gene is listed for this step.
4. 4-(L-gamma-Glutamylamino)butanoate <=> 4-Aminobutanoate. Reaction R07419. No gene is listed for this step.

Acylglycerol degradation (module M00098, partly present)
1. Triacylglycerol <=> 1,2-Diacyl-sn-glycerol. Triacylglycerol + H2O <=> 1,2-Diacyl-sn-glycerol + Fatty acid (R02250, EC 3.1.1.3). Catalysed by triacylglycerol lipase: BJAB0715_03516.
2. 1,2-Diacyl-sn-glycerol <=> 1-Acylglycerol. 1,2-Diacyl-sn-glycerol + H2O <=> 1-Acylglycerol + Fatty acid (R02687, EC 3.1.1.3). Catalysed by triacylglycerol lipase: BJAB0715_03516.
3. 1-Acylglycerol <=> Glycerol. Reaction R01351. No gene is listed for this step.

UDP-Glc biosynthesis, Glc => UDP-Glc (module M00549, partly present)
1. alpha-D-Glucose <=> alpha-D-Glucose 6-phosphate. Reaction R01786 or R02189. No gene is listed for this step.
2. alpha-D-Glucose 6-phosphate <=> D-Glucose 1-phosphate. D-Glucose 1-phosphate <=> alpha-D-Glucose 6-phosphate (R00959, EC 5.4.2.2). Catalysed by phosphomannomutase / phosphoglucomutase: BJAB0715_00873.
3. D-Glucose 1-phosphate <=> UDP-glucose. UTP + D-Glucose 1-phosphate <=> Diphosphate + UDP-glucose (R00289, EC 2.7.7.9). Catalysed by UTP--glucose-1-phosphate uridylyltransferase: BJAB0715_00111.

Galactose degradation, Leloir pathway, galactose => alpha-D-glucose-1P (module M00632, partly present)
1. D-Galactose <=> alpha-D-Galactose (R10619, EC 5.1.3.3). Catalysed by aldose 1-epimerase: BJAB0715_01079.
2. alpha-D-Galactose <=> alpha-D-Galactose 1-phosphate. Reaction R01092. No gene is listed for this step.
3. alpha-D-Galactose 1-phosphate + UDP-glucose <=> UDP-alpha-D-galactose + D-Glucose 1-phosphate. Reaction R00955. No gene is listed for this step.
4. UDP-alpha-D-galactose <=> UDP-glucose. UDP-glucose <=> UDP-alpha-D-galactose (R00291, EC 5.1.3.2). Catalysed by UDP-glucose 4-epimerase: BJAB0715_00114, BJAB0715_02263.

UDP-GalNAcA biosynthesis, UDP-GlcNAc => UDP-GalNAcA (module M01036, partly present)
1. UDP-N-acetyl-alpha-D-glucosamine <=> UDP-N-acetyl-2-amino-2-deoxy-D-glucuronate. UDP-N-acetyl-alpha-D-glucosamine + 2 NAD+ + H2O <=> UDP-N-acetyl-2-amino-2-deoxy-D-glucuronate + 2 NADH + 2 H+ (R00421, EC 1.1.1.136). Catalysed by UDP-N-acetyl-D-glucosamine/UDP-N-acetyl-D-galactosamine dehydrogenase: BJAB0715_00093.
2. UDP-N-acetyl-2-amino-2-deoxy-D-glucuronate <=> UDP-N-acetyl-D-galactosaminuronic acid. Reaction R08706. No gene is listed for this step.
3. From the substrate of step 1: UDP-N-acetyl-alpha-D-glucosamine <=> UDP-N-acetyl-D-galactosamine. Reaction R00418. No gene is listed for this step.
4. UDP-N-acetyl-D-galactosamine <=> UDP-N-acetyl-D-galactosaminuronic acid. UDP-N-acetyl-D-galactosamine + 2 NAD+ + H2O <=> UDP-N-acetyl-D-galactosaminuronic acid + 2 NADH + 2 H+ (R06894, EC 1.1.1.-). Catalysed by UDP-N-acetyl-D-glucosamine/UDP-N-acetyl-D-galactosamine dehydrogenase: BJAB0715_00093.

Dimethylsulfoniopropionate (DMSP) degradation, demethylation pathway, DMSP => methanethiol (module M00990, partly present)
1. S,S-Dimethyl-beta-propiothetin <=> 3-(Methylthio)propanoate. Reaction R10333. No gene is listed for this step.
2. 3-(Methylthio)propanoate <=> 3-(Methylthio)propanoyl-CoA. ATP + 3-(Methylthio)propanoate + CoA <=> AMP + Diphosphate + 3-(Methylthio)propanoyl-CoA (R10820, EC 6.2.1.44). Catalysed by 3-(methylthio)propionyl---CoA ligase: BJAB0715_00633.
3. 3-(Methylthio)propanoyl-CoA <=> 3-(Methylthio)acryloyl-CoA. 3-(Methylthio)propanoyl-CoA + Acceptor <=> 3-(Methylthio)acryloyl-CoA + Reduced acceptor (R11130, EC 1.3.99.41). Catalysed by 3-(methylsulfanyl)propanoyl-CoA dehydrogenase: BJAB0715_03285, BJAB0715_03286, BJAB0715_03465.
4. 3-(Methylthio)acryloyl-CoA <=> Methanethiol + Acetaldehyde. Reaction R10936. No gene is listed for this step.

Further reactions
- (25R)-3alpha,7alpha,12alpha-Trihydroxy-5beta-cholestan-26-oyl-CoA <=> (25S)-3alpha,7alpha,12alpha-Trihydroxy-5beta-cholestan-26-oyl-CoA (R08734, EC 5.1.99.4). Catalysed by alpha-methylacyl-CoA racemase: BJAB0715_03250.
- (25R)-3alpha,7alpha-Dihydroxy-5beta-cholestanoyl-CoA <=> (25S)-3alpha,7alpha-Dihydroxy-5beta-cholestanoyl-CoA (R08739, EC 5.1.99.4). Catalysed by alpha-methylacyl-CoA racemase: BJAB0715_03250.
- 3-Oxopropanoate <=> 3-Hydroxypropanoate. 3-Hydroxypropanoate + NADP+ <=> 3-Oxopropanoate + NADPH + H+ (R09289, EC 1.1.1.-). Catalysed by 3-hydroxy acid dehydrogenase / malonic semialdehyde reductase: BJAB0715_02919.
- 3-Hydroxypropionyl-CoA <=> Propenoyl-CoA. 3-Hydroxypropionyl-CoA <=> Propenoyl-CoA + H2O (R03045, EC 4.2.1.17). Catalysed by enoyl-CoA hydratase: BJAB0715_00154, BJAB0715_01524, BJAB0715_01576; 3-hydroxyacyl-CoA dehydrogenase / enoyl-CoA hydratase / 3-hydroxybutyryl-CoA epimerase: BJAB0715_03253; 3-hydroxyacyl-CoA dehydrogenase / enoyl-CoA hydratase / 3-hydroxybutyryl-CoA epimerase / enoyl-CoA isomerase: BJAB0715_00348.
- Propanoyl-CoA <=> (S)-Methylmalonyl-CoA. ATP + Propanoyl-CoA + HCO3- <=> ADP + Orthophosphate + (S)-Methylmalonyl-CoA (R01859, EC 6.4.1.3). Catalysed by acetyl-CoA/propionyl-CoA/long-chain acyl-CoA carboxylase, biotin carboxylase, biotin carboxyl carrier protein: BJAB0715_01446.
- 3-Oxo-OPC8-CoA <=> OPC6-CoA. OPC6-CoA + Acetyl-CoA <=> CoA + 3-Oxo-OPC8-CoA (R07891, EC 2.3.1.16). Catalysed by acetyl-CoA acyltransferase: BJAB0715_00347.
- 3-Oxo-OPC6-CoA <=> OPC4-CoA. OPC4-CoA + Acetyl-CoA <=> CoA + 3-Oxo-OPC6-CoA (R07895, EC 2.3.1.16). Catalysed by acetyl-CoA acyltransferase: BJAB0715_00347.
- 3-Oxo-OPC4-CoA <=> (+)-7-Isojasmonic acid CoA. (+)-7-Isojasmonic acid CoA + Acetyl-CoA <=> CoA + 3-Oxo-OPC4-CoA (R07899, EC 2.3.1.16). Catalysed by acetyl-CoA acyltransferase: BJAB0715_00347.
- 2-Oxoglutarate <=> L-Glutamate. L-Glutamate + NADP+ + H2O <=> 2-Oxoglutarate + Ammonia + NADPH + H+ (R00248, EC 1.4.1.13, 1.4.1.3, 1.4.1.4). Catalysed by glutamate dehydrogenase (NAD(P)+): BJAB0715_03490; glutamate dehydrogenase (NADP+): BJAB0715_01140; glutamate synthase (NADPH) large chain: BJAB0715_03543; glutamate synthase (NADPH) small chain: BJAB0715_03542.
- D-Erythrose 4-phosphate + Glycerone phosphate <=> Sedoheptulose 1,7-bisphosphate. Sedoheptulose 1,7-bisphosphate <=> Glycerone phosphate + D-Erythrose 4-phosphate (R01829, EC 4.1.2.13). Catalysed by fructose-bisphosphate aldolase, class II: BJAB0715_01776.
- 5'-Methylthioadenosine <=> 5-Methylthio-D-ribose. 5'-Methylthioadenosine + H2O <=> Adenine + 5-Methylthio-D-ribose (R01401, EC 3.2.2.9). Catalysed by adenosylhomocysteine nucleosidase: BJAB0715_00062, BJAB0715_00774.
- 5'-Methylthioadenosine <=> S-Methyl-5-thio-D-ribose 1-phosphate. 5'-Methylthioadenosine + Orthophosphate <=> Adenine + S-Methyl-5-thio-D-ribose 1-phosphate (R01402, EC 2.4.2.28). Catalysed by purine-nucleoside/S-methyl-5'-thioadenosine phosphorylase / adenosine deaminase: BJAB0715_00830.
- 4-Methylthio-2-oxobutanoic acid <=> L-Methionine. 4-Methylthio-2-oxobutanoic acid + L-Glutamate <=> L-Methionine + 2-Oxoglutarate (R07396, EC 2.6.1.57). Catalysed by aromatic-amino-acid transaminase: BJAB0715_00120.
- 5-Oxopentanoate <=> Glutarate. 5-Oxopentanoate + NAD+ + H2O <=> Glutarate + NADH + H+ (R02401, EC 1.2.1.20). Catalysed by succinate-semialdehyde dehydrogenase / glutarate-semialdehyde dehydrogenase: BJAB0715_00842, BJAB0715_03659.
- Glutarate <=> Glutaryl-CoA. Glutarate + Succinyl-CoA <=> Glutaryl-CoA + Succinate (R13035, EC 2.8.3.-). Catalysed by glutaryl-CoA transferase: BJAB0715_00709, BJAB0715_01567.
- Glutaryl-CoA <=> Crotonoyl-CoA. Glutaryl-CoA + Electron-transferring flavoprotein <=> Crotonoyl-CoA + Reduced electron-transferring flavoprotein + CO2 (R02488, EC 1.3.8.6). Catalysed by glutaryl-CoA dehydrogenase: BJAB0715_00707.
- Chorismate <=> Isochorismate (R01717, EC 5.4.4.2). Catalysed by isochorismate synthase: BJAB0715_02776.
- L-Lysine <=> D-Lysine (R00460, EC 5.1.1.10). Catalysed by amino-acid racemase: BJAB0715_02584; amino-acid racemase: BJAB0715_01556.
- Hydroxypyruvate <=> D-Glycerate. D-Glycerate + NAD+ <=> Hydroxypyruvate + NADH + H+ (R01388, EC 1.1.1.81). Catalysed by glyoxylate/hydroxypyruvate/2-ketogluconate reductase: BJAB0715_02645.
- D-Glycerate <=> 2-Phospho-D-glycerate. D-Glycerate + ATP <=> 2-Phospho-D-glycerate + ADP (R08572, EC 2.7.1.165). Catalysed by glycerate 2-kinase: BJAB0715_03018.
- 2-Phosphoglycolate <=> Glycolate. 2-Phosphoglycolate + H2O <=> Glycolate + Orthophosphate (R01334, EC 3.1.3.18). Catalysed by phosphoglycolate phosphatase: BJAB0715_00320, BJAB0715_00440, BJAB0715_00814, BJAB0715_03785.
- Hydroxypyruvate <=> D-Glycerate. D-Glycerate + NADP+ <=> Hydroxypyruvate + NADPH + H+ (R01392, EC 1.1.1.79, 1.1.1.81). Catalysed by glyoxylate/hydroxypyruvate/2-ketogluconate reductase: BJAB0715_02645.
- Glycine <=> Ammonia. Glycine + Tetrahydrofolate + NAD+ <=> 5,10-Methylenetetrahydrofolate + Ammonia + CO2 + NADH + H+ (R01221, EC 1.4.1.27). Catalysed by dihydrolipoyl dehydrogenase: BJAB0715_01922, BJAB0715_03081, BJAB0715_03335; glycine cleavage system H protein: BJAB0715_01762.
- Uridine <=> alpha-D-Ribose 1-phosphate. Uridine + Orthophosphate <=> Uracil + alpha-D-Ribose 1-phosphate (R01876, EC 2.4.2.2). Catalysed by purine/pyrimidine-nucleoside phosphorylase: BJAB0715_00364.
- D-Ribulose 1-phosphate <=> Glycerone phosphate. D-Ribulose 1-phosphate <=> Glycerone phosphate + Glycolaldehyde (R12696, EC 4.1.2.17). Catalysed by L-fuculose-phosphate aldolase: BJAB0715_00251.
- Demethylmenaquinol <=> Menaquinol. Demethylmenaquinol + S-Adenosyl-L-methionine <=> Menaquinol + S-Adenosyl-L-homocysteine (R09736, EC 2.1.1.163). Catalysed by demethylmenaquinone methyltransferase / 2-methoxy-6-polyprenyl-1,4-benzoquinol methylase: BJAB0715_00389.
- UDP-glucose <=> UDP-glucuronate. UDP-glucose + H2O + 2 NAD+ <=> UDP-glucuronate + 2 NADH + 2 H+ (R00286, EC 1.1.1.22). Catalysed by UDPglucose 6-dehydrogenase: BJAB0715_00112.
- trans-Cinnamate <=> cis-3-(3-Carboxyethenyl)-3,5-cyclohexadiene-1,2-diol. trans-Cinnamate + Oxygen + NADH + H+ <=> cis-3-(3-Carboxyethenyl)-3,5-cyclohexadiene-1,2-diol + NAD+ (R06783, EC 1.14.12.19). Catalysed by 3-phenylpropionate/trans-cinnamate dioxygenase ferredoxin reductase component: BJAB0715_01064.
- Coproporphyrin III <=> Fe-coproporphyrin III. Fe-coproporphyrin III + 2 H+ <=> Coproporphyrin III + Fe2+ (R11329, EC 4.99.1.9). Catalysed by protoporphyrin/coproporphyrin ferrochelatase: BJAB0715_00419.
- 3-Hydroxy-L-kynurenine <=> 3-Hydroxyanthranilate. 3-Hydroxy-L-kynurenine + H2O <=> 3-Hydroxyanthranilate + L-Alanine (R02668, EC 3.7.1.3). Catalysed by kynureninase: BJAB0715_02224.
- D-Mannose 6-phosphate <=> D-Mannose 1-phosphate (R01818, EC 5.4.2.8). Catalysed by phosphomannomutase: BJAB0715_00115; phosphomannomutase / phosphoglucomutase: BJAB0715_00873.
- Oxaloacetate <=> L-Aspartate. L-Aspartate + 2-Oxoglutarate <=> Oxaloacetate + L-Glutamate (R00355, EC 2.6.1.1). Catalysed by aspartate aminotransferase: BJAB0715_02913.
- Pyruvate <=> L-Alanine. L-Alanine + 2-Oxoglutarate <=> Pyruvate + L-Glutamate (R00258, EC 2.6.1.2). Catalysed by alanine-synthesizing transaminase: BJAB0715_01688.
- Glycine <=> 5-Aminolevulinate. Succinyl-CoA + Glycine <=> 5-Aminolevulinate + CoA + CO2 (R00830, EC 2.3.1.37). Catalysed by 5-aminolevulinate synthase: BJAB0715_01015.
- Anthraniloyl-CoA <=> 2-Methylquinolin-4-ol. Anthraniloyl-CoA + 2 Malonyl-CoA <=> 2-Methylquinolin-4-ol + 3 CO2 + 3 CoA (R12049, EC 2.3.1.-). Catalysed by acyl carrier protein: BJAB0715_00811.
- Indoleglycerol phosphate <=> Indole. Indoleglycerol phosphate <=> Indole + D-Glyceraldehyde 3-phosphate (R02340, EC 4.2.1.20). Catalysed by tryptophan synthase alpha chain: BJAB0715_03268; tryptophan synthase beta chain: BJAB0715_01912, BJAB0715_03274.
- Acetate <=> Acetyl-CoA. ATP + Acetate + CoA <=> AMP + Diphosphate + Acetyl-CoA (R00235, EC 6.2.1.1). Catalysed by acetyl-CoA synthetase: BJAB0715_00152, BJAB0715_02532, BJAB0715_03688.
- 5,10-Methylenetetrahydrofolate <=> 5-Methyltetrahydrofolate. 5-Methyltetrahydrofolate + NAD+ <=> 5,10-Methylenetetrahydrofolate + NADH + H+ (R07168, EC 1.5.1.54). Catalysed by methylenetetrahydrofolate reductase (NADH): BJAB0715_02017, BJAB0715_02741.
- D-Glyceraldehyde 3-phosphate <=> 3-Phospho-D-glycerate. D-Glyceraldehyde 3-phosphate + NADP+ + H2O <=> 3-Phospho-D-glycerate + NADPH + H+ (R01058, EC 1.2.1.9). Catalysed by glyceraldehyde-3-phosphate dehydrogenase (NADP+): BJAB0715_00528.
- 2-[(2-Aminoethylcarbamoyl)methyl]-2-hydroxybutanedioate <=> 2-[(L-Alanin-3-ylcarbamoyl)methyl]-3-(2-aminoethylcarbamoyl)-2-hydroxypropanoate. ATP + 2-[(2-Aminoethylcarbamoyl)methyl]-2-hydroxybutanedioate + L-2,3-Diaminopropanoate <=> AMP + Diphosphate + 2-[(L-Alanin-3-ylcarbamoyl)methyl]-3-(2-aminoethylcarbamoyl)-2-hydroxypropanoate (R12311, EC 6.3.2.55). Catalysed by 2-[(L-alanin-3-ylcarbamoyl)methyl]-3-(2-aminoethylcarbamoyl)-2-hydroxypropanoate/diaminobutyryl-citryl-ethanolamine synthase: BJAB0715_01858.
- 2-[(L-Alanin-3-ylcarbamoyl)methyl]-3-(2-aminoethylcarbamoyl)-2-hydroxypropanoate <=> Staphyloferrin B. ATP + 2-[(L-Alanin-3-ylcarbamoyl)methyl]-3-(2-aminoethylcarbamoyl)-2-hydroxypropanoate + 2-Oxoglutarate <=> AMP + Diphosphate + Staphyloferrin B (R12312, EC 6.3.2.56). Catalysed by staphyloferrin B/achromobactin synthase: BJAB0715_01859.
- Thiamin monophosphate <=> Thiamine. Thiamin monophosphate + H2O <=> Thiamine + Orthophosphate (R02135, EC 3.1.3.100). Catalysed by ribosome biogenesis GTPase / thiamine phosphate phosphatase: BJAB0715_00551.
- L-Threonine <=> 2-Oxobutanoate. L-Threonine <=> 2-Oxobutanoate + Ammonia (R00996, EC 4.3.1.19). Catalysed by threonine dehydratase: BJAB0715_02176, BJAB0715_03193.
- S-Adenosyl-L-homocysteine <=> S-Ribosyl-L-homocysteine. S-Adenosyl-L-homocysteine + H2O <=> S-Ribosyl-L-homocysteine + Adenine (R00194, EC 3.2.2.9). Catalysed by adenosylhomocysteine nucleosidase: BJAB0715_00062, BJAB0715_00774.
- 7,8-Dihydroneopterin 3'-triphosphate <=> 6-Pyruvoyltetrahydropterin. 7,8-Dihydroneopterin 3'-triphosphate <=> 6-Pyruvoyltetrahydropterin + Triphosphate (R04286, EC 4.2.3.12). Catalysed by 6-pyruvoyltetrahydropterin/6-carboxytetrahydropterin synthase: BJAB0715_01797.
- Ammonia <=> L-Glutamine. ATP + L-Glutamate + Ammonia <=> ADP + Orthophosphate + L-Glutamine (R00253, EC 6.3.1.2). Catalysed by glutamine synthetase: BJAB0715_02756.
- Very-long-chain acyl-CoA <=> Very-long-chain alpha-carboxyacyl-CoA. ATP + Very-long-chain acyl-CoA + HCO3- <=> ADP + Orthophosphate + Very-long-chain alpha-carboxyacyl-CoA (R13256, EC 6.4.1.-). Catalysed by acetyl-CoA/propionyl-CoA/long-chain acyl-CoA carboxylase, biotin carboxylase, biotin carboxyl carrier protein: BJAB0715_01446.
- (2R)-3-Sulfolactate <=> 3-Sulfopyruvate. (2R)-3-Sulfolactate + NAD+ <=> 3-Sulfopyruvate + NADH + H+ (R07136, EC 1.1.1.37). Catalysed by malate dehydrogenase: BJAB0715_03375.
- L-Aspartate 4-semialdehyde <=> L-2,4-Diaminobutanoate. L-Glutamate + L-Aspartate 4-semialdehyde <=> 2-Oxoglutarate + L-2,4-Diaminobutanoate (R06977, EC 2.6.1.76). Catalysed by diaminobutyrate-2-oxoglutarate transaminase: BJAB0715_02841.
- Propanoyl-CoA <=> Propenoyl-CoA. Electron-transferring flavoprotein + Propanoyl-CoA <=> Reduced electron-transferring flavoprotein + Propenoyl-CoA (R04432, EC 1.3.8.1). Catalysed by butyryl-CoA dehydrogenase: BJAB0715_00153.
- 3-Oxopropanoate <=> Acetyl-CoA. 3-Oxopropanoate + CoA + NAD+ <=> Acetyl-CoA + CO2 + NADH + H+ (R00705, EC 1.2.1.18, 1.2.1.27). Catalysed by malonate-semialdehyde dehydrogenase (acetylating) / methylmalonate-semialdehyde dehydrogenase: BJAB0715_00150, BJAB0715_02634.
- 3-Oxopropanoate <=> Acetyl-CoA. 3-Oxopropanoate + CoA + NADP+ <=> Acetyl-CoA + CO2 + NADPH + H+ (R00706, EC 1.2.1.18). Catalysed by malonate-semialdehyde dehydrogenase (acetylating) / methylmalonate-semialdehyde dehydrogenase: BJAB0715_00150, BJAB0715_02634.
- Reduced FMN <=> FMN. Reduced FMN + NAD+ <=> FMN + NADH + H+ (R05705, EC 1.5.1.36). Catalysed by 4-hydroxyphenylacetate 3-hydroxylase, reductase component: BJAB0715_02114.
- 5-Carboxymethyl-2-hydroxymuconate <=> 5-Carboxy-2-oxohept-3-enedioate (R04379, EC 5.3.3.10). Catalysed by 5-carboxymethyl-2-hydroxymuconate isomerase: BJAB0715_02406.
- Acetoacetate <=> (R)-3-Hydroxybutanoate. (R)-3-Hydroxybutanoate + NAD+ <=> Acetoacetate + NADH + H+ (R01361, EC 1.1.1.30). Catalysed by 3-hydroxybutyrate dehydrogenase: BJAB0715_01959.
- 1-Dephospho-KDO2-lipid A <=> 1-PEtN-KDO2-lipid A. Phosphatidylethanolamine + 1-Dephospho-KDO2-lipid A <=> Diacylglycerol + 1-PEtN-KDO2-lipid A (R12202, EC 2.7.8.43). Catalysed by lipid A ethanolaminephosphotransferase: BJAB0715_01217, BJAB0715_03131.
